# Glycine, serine and threonine metabolism - Wolbachia endosymbiont of Anopheles demeilloni
KEGG pathway wep00260
Organism: Wolbachia endosymbiont of Anopheles demeilloni (Prokaryotes > Bacteria > Alphaproteobacteria > Wolbachia)
Projected from a reference pathway through KEGG orthologs, so not all of it need apply to this organism.
Class: Metabolism > Amino acid metabolism

Serine is derived from 3-phospho-D-glycerate, an intermediate of glycolysis, and glycine is derived from serine. Threonine is an essential amino acid, which animals cannot synthesize. In bacteria and plants, threonine is derived from aspartate.

Reactions:
  L-Aspartate => 4-Phospho-L-aspartate. ATP + L-Aspartate <=> ADP + 4-Phospho-L-aspartate (R00480, EC 2.7.2.4). Catalysed by aspartate kinase: JSQ73_004560.
  4-Phospho-L-aspartate => L-Aspartate 4-semialdehyde. L-Aspartate 4-semialdehyde + Orthophosphate + NADP+ <=> 4-Phospho-L-aspartate + NADPH + H+ (R02291, EC 1.2.1.11). Catalysed by aspartate-semialdehyde dehydrogenase: JSQ73_003740.
  Glycine <=> L-Serine. 5,10-Methylenetetrahydrofolate + Glycine + H2O <=> Tetrahydrofolate + L-Serine (R00945, EC 2.1.2.1). Catalysed by glycine hydroxymethyltransferase: JSQ73_002690.
  Dihydrolipoylprotein => Lipoylprotein. Dihydrolipoylprotein + NAD+ <=> Lipoylprotein + NADH + H+ (R03815, EC 1.8.1.4). Catalysed by dihydrolipoyl dehydrogenase: lpdA (JSQ73_000190), lpdA (JSQ73_004590).
  L-Threonine <=> Glycine. L-Threonine <=> Glycine + Acetaldehyde (R00751, EC 4.1.2.48). Catalysed by threonine aldolase: JSQ73_002535, JSQ73_002540.
  Glycine => 5-Aminolevulinate. Succinyl-CoA + Glycine <=> 5-Aminolevulinate + CoA + CO2 (R00830, EC 2.3.1.37). Catalysed by 5-aminolevulinate synthase: hemA (JSQ73_004035).
  Glycine <=> L-Allothreonine. L-Allothreonine <=> Glycine + Acetaldehyde (R06171, EC 4.1.2.48). Catalysed by threonine aldolase: JSQ73_002535, JSQ73_002540.
  L-Serine => Phosphatidylserine. CDP-diacylglycerol + L-Serine <=> CMP + Phosphatidylserine (R01800, EC 2.7.8.8). Catalysed by CDP-diacylglycerol---serine O-phosphatidyltransferase: JSQ73_005535.
  2-Phospho-D-glycerate <=> 3-Phospho-D-glycerate (R01518, EC 5.4.2.12). Catalysed by 2,3-bisphosphoglycerate-independent phosphoglycerate mutase: gpmI (JSQ73_002375).
